# Bacterial secretion system - Streptococcus dysgalactiae subsp. equisimilis ATCC 12394
KEGG pathway sdg03070
Organism: Streptococcus dysgalactiae subsp. equisimilis ATCC 12394 (Prokaryotes > Bacteria > Bacilli > Streptococcus)
Projected from a reference pathway through KEGG orthologs, so not all of it need apply to this organism.
Class: Environmental Information Processing > Membrane transport

[Genes]
* secE (SDE12394_10280): preprotein translocase subunit SecE [K03073]
* secG (SDE12394_02700): preprotein translocase subunit SecG [K03075]
* secY (SDE12394_00370): preprotein translocase subunit SecY [K03076]
* yajC (SDE12394_01055): preprotein translocase subunit YajC [K03210]
* SDE12394_01945: OxaA-like protein precursor [K03217]
* SDE12394_09760: hypothetical protein [K03217]
* SDE12394_09250: preprotein translocase subunit SecA [K03070; EC 7.4.2.8]
* SDE12394_02930: cell division protein [K03110]
* SDE12394_05355: signal recognition particle subunit FFH/SRP54 [K03106; EC 3.6.5.4]
* SDE12394_04610: Type IV secretory pathway, VirD4 component [K03205; EC 7.4.2.8]
* SDE12394_07225: putative conjugal transfer protein [K03205; EC 7.4.2.8]
